Organism: Acinetobacter baumannii AB0057
Category: Metabolite Pathway / Metabolic
Propagated by homology from SMP0002055

Description:
This pathway demonstrate the biosynthesis of thiazole moiety in E.coli K-12 strain and Salmonella enterica serovar Typhimurium. L-Tyrosine is generated from tyrosine biosynthesis. With S-Adenosylmethionine and NADPH, L-Tyrosine can be catalyzed into four different small molecules: 4-methylcatechol, dehydroglycine, 5'-deoxyadenosine and L-methionine as well as NADP by dehydroglycine synthase (encoded by thiH gene). Meanwhile, 1-deoxyxylulose-5-phosphate synthase (encoded by dxs gene) catalyzes pyruvic acid and D-Glyceraldehyde 3-phosphate into 1-Deoxy-D-xylulose 5-phosphate. The final reaction of the pathway is facilitated by thiazole synthase (encoded by thiG and thiH), which require a thiocarboxy-[ThiS-Protein], 1-deoxy-D-xylulose 5-phosphate and 2-iminoacetate to form 2-((2R,5Z)-2-Carboxy-4-methylthiazol-5(2H)-ylidene)ethyl phosphate for Thiamin Diphosphate Biosynthesis, as well as a ThiS sulfur-carrier protein and water.

Pathway: Thiazole Biosynthesis I (SMP0469515)